One subsystem of AGORA2 Escherichia coli O104 H4 str H112180280, a genome-scale metabolic model of Escherichia coli O104 H4 str H112180280, version 2.01: 32 reactions and 44 genes.

1. 5-dehydro-D-gluconate reductase, EC 1.1.1.69
   5-Dehydro-D-gluconate + H+ + NADPH <-> D-gluconate + NADP+  (cytosol)
   Genes: GQU_RS0200830 or WP_000998695.1

2. Gluconate dehydratase, EC 4.2.1.39
   D-gluconate -> 2-Dehydro-3-deoxy-D-gluconate + H2O  (cytosol)
   Genes: WP_001273741.1

3. gluconokinase, EC 2.7.1.12
   ATP + D-gluconate -> 6-Phospho-D-gluconate + ADP + H+  (cytosol)
   Genes: (GQU_RS0200840 or WP_000108330.1 or GQU_RS0221490) or (GQU_RS0200840 or WP_000108330.1 or GQU_RS0221490)

4. 6-phosphogluconate dehydratase, EC 4.2.1.12
   6-Phospho-D-gluconate -> 2-Dehydro-3-deoxy-D-gluconate 6-phosphate + H2O  (cytosol)
   Genes: 1042804.3.1634_2.peg

5. 2-dehydro-3-deoxy-phosphogluconate aldolase, EC 4.1.2.14
   2-Dehydro-3-deoxy-D-gluconate 6-phosphate -> Glyceraldehyde 3-phosphate + Pyruvate  (cytosol)

6. 2-Deoxy-D-ribose-5-phosphate acetaldehyde-lyase, EC 4.1.2.4
   2-deoxy-D-ribose 5-phosphate(2-) <-> Acetaldehyde + Glyceraldehyde 3-phosphate  (cytosol)
   Genes: GQU_RS0201505

7. Transaldolase, EC 2.2.1.2
   Glyceraldehyde 3-phosphate + Sedoheptulose 7-phosphate <-> D-Erythrose 4-phosphate + D-Fructose 6-phosphate  (cytosol)
   Genes: 1042804.3.2344_41.peg or 1042804.3.4186_41.peg

8. Sedoheptulose 1,7-bisphosphate D-glyceraldehyde-3-phosphate-lyase, EC 4.1.2.13
   Sedoheptulose 1,7-bisphosphate <-> Dihydroxyacetone phosphate + D-Erythrose 4-phosphate  (cytosol)
   Genes: GQU_RS0218520 or GQU_RS0214345

9. Transketolase, EC 2.2.1.1
   D-Erythrose 4-phosphate + D-xylulose 5-phosphate(2-) <-> D-Fructose 6-phosphate + Glyceraldehyde 3-phosphate  (cytosol)
   Genes: 1042804.3.2345_42.peg or 1042804.3.4703_42.peg

10. D-xylulose-5-phosphate:thiamin diphosphate glycolaldehydetransferase
   H+ + Thiamine diphosphate + D-xylulose 5-phosphate(2-) <-> alpha,beta-Dihydroxyethyl-ThDP + Glyceraldehyde 3-phosphate  (cytosol)
   Genes: WP_000006808.1

11. Transketolase, EC 2.2.1.1
   alpha-D-Ribose 5-phosphate + D-xylulose 5-phosphate(2-) <-> Glyceraldehyde 3-phosphate + Sedoheptulose 7-phosphate  (cytosol)
   Genes: 1042804.3.2345_42.peg or 1042804.3.4703_42.peg

12. ATPSedoheptulose 7-phosphate 1-phosphotransferase, EC 2.7.1.11
   ATP + Sedoheptulose 7-phosphate -> ADP + H+ + Sedoheptulose 1,7-bisphosphate  (cytosol)
   Genes: GQU_RS0224420

13. Phosphogluconate Dehydrogenase, EC 1.1.1.351, 1.1.1.44
   6-Phospho-D-gluconate + NADP+ -> CO2 + NADPH + D-ribulose 5-phosphate(2-)  (cytosol)
   Genes: 1042804.3.1910_18.peg

14. Ribulose 5-Phosphate 3-Epimerase, EC 5.1.3.1
   D-ribulose 5-phosphate(2-) <-> D-xylulose 5-phosphate(2-)  (cytosol)
   Genes: GQU_RS0221220 or WP_000816280.1

15. Ribose-5-Phosphate Isomerase, EC 5.3.1.6
   alpha-D-Ribose 5-phosphate <-> D-ribulose 5-phosphate(2-)  (cytosol)
   Genes: 1042804.3.5026_40.peg

16. Deoxyribokinase, EC 2.7.1.15
   ATP + 2-deoxy-D-ribose -> 2-deoxy-D-ribose 5-phosphate(2-) + ADP + H+  (cytosol)
   Genes: GQU_RS0223580 or WP_000350265.1 or GQU_RS0200985 or WP_001300603.1 or WP_000160872.1

17. 2-Deoxy-D-Ribose 1-Phosphate 1, 5-Phosphomutase Ec:5.4.2.7
   2-Deoxy-D-ribose 1-phosphate <-> 2-deoxy-D-ribose 5-phosphate(2-)  (cytosol)
   Genes: (WP_000090635.1 or WP_000816471.1 or GQU_RS0201515) or GQU_RS0200225

18. beta-D-Glucose-6-phosphateNADP+ 1-oxoreductase, EC 1.1.1.49
   beta-D-glucose 6-phosphate + NADP+ <-> 6-phospho-D-glucono-1,5-lactone + H+ + NADPH  (cytosol)
   Genes: 1042804.3.1635_46.peg

19. 6-Phosphogluconolactonase, EC 3.1.1.31
   6-phospho-D-glucono-1,5-lactone + H2O -> 6-Phospho-D-gluconate + H+  (cytosol)
   Genes: 1042804.3.175_32.peg

20. glucose 6-phosphate dehydrogenase
   D-Glucose 6-phosphate + NADP+ -> 6-phospho-D-glucono-1,5-lactone + H+ + NADPH  (cytosol)
   Genes: 1042804.3.1635_46.peg

21. Glucose dehydrogenase (ubiquinone-8 as acceptor), periplasmatic
   D-glucose [periplasm] + H2O [periplasm] + Ubiquinone-8 [cytosol] -> D-gluconate [periplasm] + H+ [periplasm] + Ubiquinol-8 [cytosol]

22. beta-D-Glucose:quinone 1-oxoreductase (menaquinone)
   beta D-glucose + Menaquinone 8 <-> Gluconolactone + Menaquinol 8  (cytosol)
   Genes: 1042804.3.4070_17.peg

23. beta-D-Glucose:quinone 1-oxoreductase (ubiquinone), irreversible
   beta D-glucose + Ubiquinone-8 -> Gluconolactone + Ubiquinol-8  (cytosol)
   Genes: 1042804.3.4070_17.peg

24. ATP:Sedoheptulose 1-Phosphotransferase, EC 2.7.1.3
   Sedoheptulose + ATP <-> Sedoheptulose 1-phosphate + ADP + H+  (cytosol)
   Genes: GQU_RS0224735

25. L-idonate 5-dehydrogenase, EC 1.1.1.264
   5-Dehydro-D-gluconate + H+ + NADH <-> L-Idonate + NAD+  (cytosol)
   Genes: (WP_001197416.1 or GQU_RS0200835) or (GQU_RS0200835 or WP_001197416.1)

26. L-indonate 5-dehydrogenase (NADP), EC 1.1.1.264
   5-Dehydro-D-gluconate + H+ + NADPH -> L-Idonate + NADP+  (cytosol)
   Genes: (GQU_RS0200835 or WP_001197416.1) or (GQU_RS0200835 or WP_001197416.1)

27. Phosphopentomutase, EC 5.4.2.-, 5.4.2.2, 5.4.2.7
   alpha-D-Ribose 1-phosphate <-> alpha-D-Ribose 5-phosphate  (cytosol)
   Genes: (WP_000816471.1 or GQU_RS0201515 or WP_000090635.1) or (WP_000775799.1 or GQU_RS0209590) or GQU_RS0200225

28. Phosphoribosylpyrophosphate Synthetase, EC 2.7.6.1
   ATP + alpha-D-Ribose 5-phosphate <-> AMP + H+ + 5-Phospho-alpha-D-ribose 1-diphosphate  (cytosol)
   Genes: WP_001298109.1 or GQU_RS0208710

29. Ribokinase, EC 2.7.1.15
   ATP + D-ribose -> ADP + H+ + alpha-D-Ribose 5-phosphate  (cytosol)
   Genes: WP_000350265.1 or GQU_RS0223580 or WP_000160872.1 or WP_001300603.1 or GQU_RS0200985

30. D-Ribulokinase, EC 2.7.1.47
   ATP + D-ribulose -> ADP + H+ + D-ribulose 5-phosphate(2-)  (cytosol)
   Genes: (GQU_RS0201905 or WP_000951795.1) or (GQU_RS0214380 or WP_001195605.1)

31. L-ribulokinase (L-ribulose), EC 2.7.1.16
   ATP + L-Ribulose -> ADP + H+ + L-Ribulose 5-phosphate  (cytosol)
   Genes: GQU_RS0201905 or WP_000951795.1

32. Xylulokinase, EC 2.7.1.17
   ATP + D-xylulose -> ADP + H+ + D-xylulose 5-phosphate(2-)  (cytosol)
   Genes: GQU_RS0222310

Subsystem: Pentose phosphate pathway